Glycine and Serine Metabolism in Limosilactobacillus reuteri
Subsystem of Lreu_ca_gp (Lactobacillus_reuteri_MM41A_GEM), a genome-scale metabolic model of Limosilactobacillus reuteri. It holds 6 reactions and 5 genes.
The model file names no subsystems; reactions are grouped by the subsystem or pathway that their identifiers have in BiGG, VMH, KEGG or MetaCyc, so a group may be only a fragment of its pathway.

reaction | equation | compartment | EC | gene rule | PMID
D-serine dehydrogenase | Nicotinamide adenine dinucleotide phosphate + D-Serine <-> 2-Aminomalonate semialdehyde + H+ + Nicotinamide adenine dinucleotide phosphate - reduced | cytosol | - | G_MBLCLPDI_00742 | -
L-serine dehydrogenase | Nicotinamide adenine dinucleotide phosphate + L-Serine <-> 2-Aminomalonate semialdehyde + H+ + Nicotinamide adenine dinucleotide phosphate - reduced | cytosol | 1.1.1.276 | G_MBLCLPDI_00742 | -
Phosphoserine phosphatase (L-serine) | H2O + O-Phospho-L-serine -> Phosphate + L-Serine | cytosol | 3.1.3.3 | G_MBLCLPDI_01028 | -
Glycine hydroxymethyltransferase, reversible | L-Serine + 5,6,7,8-Tetrahydrofolate <-> Glycine + H2O + 5,10-Methylenetetrahydrofolate | cytosol | 2.1.2.1 | G_MBLCLPDI_00504 | -
L-serine deaminase | L-Serine -> Ammonium + Pyruvate | cytosol | 4.3.1.19 | G_MBLCLPDI_01200 and G_MBLCLPDI_01201 | -
L-threonine dehydrogenase | Nicotinamide adenine dinucleotide + L-Threonine -> L-2-Amino-3-oxobutanoate + H+ + Nicotinamide adenine dinucleotide - reduced | cytosol | 1.1.1.103 | - | -